Lreu_LR18 (Lactobacillus_reuteri_MM41A_GEM): Oxidative Phosphorylation
Organism: Limosilactobacillus reuteri
8 reactions and 15 genes.
The model file names no subsystems; reactions are grouped by the subsystem or pathway that their identifiers have in BiGG, VMH, KEGG or MetaCyc, so a group may be only a fragment of its pathway.

1. L-Lactate dehydrogenase (ubiquinone), EC 1.1.2.3
   L-Lactate + Ubiquinone-8 → Pyruvate + Ubiquinol-8  (cytosol)
   Genes: (DKZ26_03380 and b0308_missing and DKZ26_03385) or b3605_missing

2. L-Lactate dehydrogenase (menaquinone), EC 1.1.2.3
   L-Lactate + Menaquinone 8 → Menaquinol 8 + Pyruvate  (cytosol)
   Genes: (b0308_missing and DKZ26_03380 and DKZ26_03385) or b3605_missing

3. NADH dehydrogenase (menaquinone-8 & 0 protons)
   H+ + Menaquinone 8 + Nicotinamide adenine dinucleotide - reduced → Menaquinol 8 + Nicotinamide adenine dinucleotide  (cytosol)
   Genes: b0046_missing or DKZ26_04125 or b3713_missing or b1004_missing

4. NADH dehydrogenase (ubiquinone-8 )
   H+ + Nicotinamide adenine dinucleotide - reduced + Ubiquinone-8 → Nicotinamide adenine dinucleotide + Ubiquinol-8  (cytosol)
   Genes: b3713_missing or DKZ26_04125 or b0046_missing or b1004_missing

5. NADH dehydrogenase (demethylmenaquinone-8 & 0 protons)
   2-Demethylmenaquinone 8 + H+ + Nicotinamide adenine dinucleotide - reduced → 2-Demethylmenaquinol 8 + Nicotinamide adenine dinucleotide  (cytosol)
   Genes: b0046_missing or DKZ26_04125 or b1004_missing or b3713_missing

6. Polyphosphate kinase
   ATP + Phosphate → ADP + Diphosphate  (cytosol)
   Genes: DKZ26_02930

7. Polyphosphate kinase
   ATP + Diphosphate → ADP + Inorganic triphosphate  (cytosol)
   Genes: DKZ26_02930

8. Thioredoxin reductase (NADPH), EC 1.6.4.5, 1.8.1.9
   H+ + Nicotinamide adenine dinucleotide phosphate - reduced + Oxidized thioredoxin → Nicotinamide adenine dinucleotide phosphate + Reduced thioredoxin  (cytosol)
   Genes: ((DKZ26_03375 or DKZ26_10895) or ((DKZ26_03375 and b3781_missing) or (b2582_missing and DKZ26_03375))) or (DKZ26_10940 or DKZ26_06655 or DKZ26_03375)

Genes: DKZ26_03380, b0308_missing, DKZ26_03385, b3605_missing, b0046_missing, DKZ26_04125, b3713_missing, b1004_missing, DKZ26_02930, DKZ26_03375, DKZ26_10895, b3781_missing, b2582_missing, DKZ26_10940, DKZ26_06655